# Cardiolipin Biosynthesis CL(18:1(9Z)/18:2(9Z,12Z)/18:1(9Z)/18:1(9Z)) (SMP0214828)

Organism: Homo sapiens
Category: Metabolite Pathway / Metabolic

## Description
Cardiolipin (CL) is an important component of the inner mitochondrial membrane where it constitutes about 20% of the total lipid composition. It is essential for the optimal function of numerous enzymes that are involved in mitochondrial energy metabolism (Wikipedia). Cardiolipin biosynthesis occurs mainly in the mitochondria, but there also exists an alternative synthesis route for CDP-diacylglycerol that takes place in the endoplasmic reticulum. This second route may supplement this pathway. All membrane-localized enzymes are coloured dark green in the image. First, dihydroxyacetone phosphate (or glycerone phosphate) from glycolysis is used by the cytosolic enzyme glycerol-3-phosphate dehydrogenase [NAD(+)] to synthesize sn-glycerol 3-phosphate. Second, the mitochondrial outer membrane enzyme glycerol-3-phosphate acyltransferase esterifies an acyl-group to the sn-1 position of sn-glycerol 3-phosphate to form 1-acyl-sn-glycerol 3-phosphate (lysophosphatidic acid or LPA). Third, the enzyme 1-acyl-sn-glycerol-3-phosphate acyltransferase converts LPA into phosphatidic acid (PA or 1,2-diacyl-sn-glycerol 3-phosphate) by esterifying an acyl-group to the sn-2 position of the glycerol backbone. PA is then transferred to the inner mitochondrial membrane to continue cardiolipin synthesis. Fourth, magnesium-dependent phosphatidate cytidylyltransferase catalyzes the conversion of PA into CDP-diacylglycerol. Fifth, CDP-diacylglycerol--glycerol-3-phosphate 3-phosphatidyltransferase synthesizes phosphatidylglycerophosphate (PGP). Sixth, phosphatidylglycerophosphatase and protein-tyrosine phosphatase dephosphorylates PGP to form phosphatidylglycerol (PG). Last, cardiolipin synthase catalyzes the synthesis of cardiolipin by transferring a phosphatidyl group from a second CDP-diacylglycerol to PG. It requires a divalent metal cation cofactor.

## References
PMID 16678169, PMID 21173190, PMID 22409430, PMID 16460752, PMID 24549054, PMID 7772607, PMID 14702039, PMID 17974005